# Aminobenzoate degradation - Polaribacter sp. ALD11
KEGG pathway poa00627
Organism: Polaribacter sp. ALD11 (Prokaryotes > Bacteria > Bacteroidota > Polaribacter)
Derived from the reference map by orthology, which does not show that the pathway is active here.
Only part of this genome's gene assignments is listed here.
Class: Metabolism > Xenobiotics biodegradation and metabolism

[Reactions]
  Benzamide => Benzoate. Benzamide + H2O <=> Benzoate + Ammonia (R05590, EC 3.5.1.4). Catalysed by amidase: CW731_05960.
